One subsystem of B_fragilis_NCTC9343 (cumbof/muODE), a genome-scale metabolic model of an organism or community that the file does not name: 40 reactions and 13 genes.

reaction | equation | compartment | EC | gene rule | PMID
2-phospho-D-glycerate hydro-lyase (phosphoenolpyruvate-forming) | 2-Phospho-D-glycerate <-> H2O + Phosphoenolpyruvate | cytosol | 4.2.1.11 | NC_003228_3_1085 | -
ATP:pyruvate 2-O-phosphotransferase | H+ + ADP + Phosphoenolpyruvate -> Pyruvate + ATP | cytosol | 2.7.1.40 | NC_003228_3_4206 | -
ATP:pyruvate,water phosphotransferase | Pyruvate + H2O + ATP -> 3 H+ + Phosphate + AMP + Phosphoenolpyruvate | cytosol | 2.7.9.2 | - | -
GTP:pyruvate 2-O-phosphotransferase | H+ + Phosphoenolpyruvate + GDP -> Pyruvate + GTP | cytosol | 2.7.1.40 | NC_003228_3_4206 | -
CTP:pyruvate 2-O-phosphotransferase | H+ + Phosphoenolpyruvate + CDP -> Pyruvate + CTP | cytosol | 2.7.1.40 | NC_003228_3_4206 | -
CTP:D-fructose-6-phosphate 1-phosphotransferase | CTP + D-fructose-6-phosphate -> H+ + CDP + D-fructose-1,6-bisphosphate | cytosol | 2.7.1.11 | NC_003228_3_165 or NC_003228_3_3477 | -
D-Fructose-1,6-bisphosphate 1-phosphohydrolase | H2O + D-fructose-1,6-bisphosphate -> Phosphate + D-fructose-6-phosphate | cytosol | 3.1.3.11 | NC_003228_3_1792 | -
ATP:D-fructose-6-phosphate 1-phosphotransferase | ATP + D-fructose-6-phosphate -> H+ + ADP + D-fructose-1,6-bisphosphate | cytosol | 2.7.1.11 | NC_003228_3_165 or NC_003228_3_3477 | -
D-fructose-1,6-bisphosphate D-glyceraldehyde-3-phosphate-lyase (glycerone-phosphate-forming) | D-fructose-1,6-bisphosphate <-> Glycerone-phosphate + Glyceraldehyde3-phosphate | cytosol | 4.1.2.13 | NC_003228_3_3021 or NC_003228_3_3068 | -
D-glyceraldehyde-3-phosphate aldose-ketose-isomerase | Glyceraldehyde3-phosphate <-> Glycerone-phosphate | cytosol | 5.3.1.1 | NC_003228_3_3666 | -
Sedoheptulose 1,7-bisphosphate D-glyceraldehyde-3-phosphate-lyase | Sedoheptulose 1,7-bisphosphate <-> Glycerone-phosphate + D-Erythrose4-phosphate | cytosol | 4.1.2.13 | NC_003228_3_3021 or NC_003228_3_3068 | -
D-Fructose 1-phosphate D-glyceraldehyde-3-phosphate-lyase | D-fructose-1-phosphate <-> Glycerone-phosphate + D-Glyceraldehyde | cytosol | 4.1.2.13 | NC_003228_3_3021 or NC_003228_3_3068 | -
beta-D-fructose-1,6-bisphosphate D-glyceraldehyde-3-phosphate-lyase (glycerone-phosphate-forming) | 1,6-di-O-phosphonato-beta-D-fructofuranose <-> Glycerone-phosphate + Glyceraldehyde3-phosphate | cytosol | 4.1.2.13 | NC_003228_3_3021 or NC_003228_3_3068 | -
D-Glyceraldehyde-3-phosphate:NAD+ oxidoreductase(phosphorylating) | Phosphate + NAD + Glyceraldehyde3-phosphate <-> H+ + NADH + 1,3-Bisphospho-D-glycerate | cytosol | 1.2.1.12 | NC_003228_3_845 | -
ATP:3-phospho-D-glycerate 1-phosphotransferase | ATP + 3-Phosphoglycerate <-> ADP + 1,3-Bisphospho-D-glycerate | cytosol | 2.7.2.3 | NC_003228_3_3038 | -
3-phospho-D-glycerate 1,2-phosphomutase | H+ + 1,3-Bisphospho-D-glycerate -> DPG | cytosol | 5.4.2.11 | NC_003228_3_3022 | -
2,3-bisphospho-D-glycerate 2-phosphohydrolase | H2O + DPG -> 2 H+ + Phosphate + 3-Phosphoglycerate | cytosol | 5.4.2.11 | NC_003228_3_3022 | -
2-Phospho-D-glycerate 2,3-phosphomutase | 2-Phospho-D-glycerate <-> 3-Phosphoglycerate | cytosol | 5.4.2.12 | NC_003228_3_230 or NC_003228_3_3022 or NC_003228_3_532 | -
UTP:D-fructose-6-phosphate 1-phosphotransferase | UTP + D-fructose-6-phosphate -> H+ + UDP + D-fructose-1,6-bisphosphate | cytosol | 2.7.1.11 | NC_003228_3_165 or NC_003228_3_3477 | -
ITP:D-fructose-6-phosphate 1-phosphotransferase | ITP + D-fructose-6-phosphate -> H+ + IDP + D-fructose-1,6-bisphosphate | cytosol | 2.7.1.11 | NC_003228_3_165 or NC_003228_3_3477 | -
ITP:pyruvate 2-O-phosphotransferase | H+ + Phosphoenolpyruvate + IDP -> Pyruvate + ITP | cytosol | 2.7.1.40 | NC_003228_3_4206 | -
ITP:Sedoheptulose 7-phosphate 1-phosphotransferase | ITP + Sedoheptulose7-phosphate -> H+ + IDP + Sedoheptulose 1,7-bisphosphate | cytosol | 2.7.1.11 | NC_003228_3_165 or NC_003228_3_3477 | -
ITP:D-Tagatose 6-phosphate 1-phosphotransferase | ITP + D-Tagatose 6-phosphate -> H+ + IDP + D-Tagatose 1,6-biphosphate | cytosol | 2.7.1.11 | NC_003228_3_165 or NC_003228_3_3477 | -
ITP:D-fructose-6-phosphate 1-phosphotransferase | ITP + 6-O-phosphonato-beta-D-fructofuranose -> H+ + IDP + 1,6-di-O-phosphonato-beta-D-fructofuranose | cytosol | 2.7.1.11 | NC_003228_3_165 or NC_003228_3_3477 | -
beta-D-Fructose 1,6-bisphosphate 1-phosphohydrolase | H2O + 1,6-di-O-phosphonato-beta-D-fructofuranose -> Phosphate + 6-O-phosphonato-beta-D-fructofuranose | cytosol | 3.1.3.11 | NC_003228_3_1792 | -
CTP:D-fructose-6-phosphate 1-phosphotransferase | CTP + 6-O-phosphonato-beta-D-fructofuranose -> H+ + CDP + 1,6-di-O-phosphonato-beta-D-fructofuranose | cytosol | 2.7.1.11 | NC_003228_3_165 or NC_003228_3_3477 | -
Fructose-bisphosphatase | H2O + 1,6-di-O-phosphonato-beta-D-fructofuranose -> Phosphate + D-fructose-6-phosphate | cytosol | 3.1.3.11 | NC_003228_3_1792 | -
UTP:D-fructose-6-phosphate 1-phosphotransferase | UTP + 6-O-phosphonato-beta-D-fructofuranose -> H+ + UDP + 1,6-di-O-phosphonato-beta-D-fructofuranose | cytosol | 2.7.1.11 | NC_003228_3_165 or NC_003228_3_3477 | -
ATP:D-fructose-6-phosphate 1-phosphotransferase | ATP + 6-O-phosphonato-beta-D-fructofuranose -> H+ + ADP + 1,6-di-O-phosphonato-beta-D-fructofuranose | cytosol | 2.7.1.11 | NC_003228_3_165 or NC_003228_3_3477 | -
CTP:Sedoheptulose 7-phosphate 1-phosphotransferase | CTP + Sedoheptulose7-phosphate -> H+ + CDP + Sedoheptulose 1,7-bisphosphate | cytosol | 2.7.1.11 | NC_003228_3_165 or NC_003228_3_3477 | -
CTP:D-Tagatose 6-phosphate 1-phosphotransferase | CTP + D-Tagatose 6-phosphate -> H+ + CDP + D-Tagatose 1,6-biphosphate | cytosol | 2.7.1.11 | NC_003228_3_165 or NC_003228_3_3477 | -
UTP:pyruvate 2-O-phosphotransferase | H+ + UDP + Phosphoenolpyruvate -> Pyruvate + UTP | cytosol | 2.7.1.40 | NC_003228_3_4206 | -
UTP:Sedoheptulose 7-phosphate 1-phosphotransferase | UTP + Sedoheptulose7-phosphate -> H+ + UDP + Sedoheptulose 1,7-bisphosphate | cytosol | 2.7.1.11 | NC_003228_3_165 or NC_003228_3_3477 | -
UTP:D-Tagatose 6-phosphate 1-phosphotransferase | UTP + D-Tagatose 6-phosphate -> H+ + UDP + D-Tagatose 1,6-biphosphate | cytosol | 2.7.1.11 | NC_003228_3_165 or NC_003228_3_3477 | -
dATP:pyruvate 2-O-phosphotransferase | H+ + Phosphoenolpyruvate + dADP -> Pyruvate + dATP | cytosol | 2.7.1.40 | NC_003228_3_4206 | -
dGTP:pyruvate 2-O-phosphotransferase | H+ + Phosphoenolpyruvate + dGDP -> Pyruvate + dGTP | cytosol | 2.7.1.40 | NC_003228_3_4206 | -
NTP:pyruvate O2-phosphotransferase | H+ + Phosphoenolpyruvate + NDP -> Pyruvate + NTP | cytosol | 2.7.1.40 | NC_003228_3_4206 | -
ATP:Sedoheptulose 7-phosphate 1-phosphotransferase | ATP + Sedoheptulose7-phosphate -> H+ + ADP + Sedoheptulose 1,7-bisphosphate | cytosol | 2.7.1.11 | NC_003228_3_165 or NC_003228_3_3477 | -
ATP:D-tagatose-6-phosphate 1-phosphotransferase | ATP + D-Tagatose 6-phosphate -> H+ + ADP + D-Tagatose 1,6-biphosphate | cytosol | 2.7.1.11 | NC_003228_3_165 or NC_003228_3_3477 | -
3-Phospho-D-erythronate hydro-lyase | 3-Phospho-D-erythronate <-> H2O + Phosphoenol-4-deoxy-3-tetrulosonate | cytosol | 4.2.1.11 | NC_003228_3_1085 | -

Subsystem: glycolysis II (from fructose 6-phosphate)